Organism: Rattus norvegicus
Category: Metabolite Pathway / Metabolic
Propagated by homology from SMP00151

## Description
Phosphatidylethanolamines (PE) are a class of phospholipids that incorporate a phosphoric acid headgroup into a diacylglycerol backbone. They are the second most abundant phospholipid in eukaryotic cell membranes, and contrary to phosphatidylcholine, it is concentrated with phosphatidylserine in the cell membrane's inner leaflet. In the visualization, all enzymes that are dark green in colour are membrane-localized. The first pathway synthesizes phosphatidylethanolamine from ethanolamine via the Kennedy pathway. First, the cytosol-localized enzyme choline/ethanolamine kinase catalyzes the conversion of choline into phosphocholine. Second, choline-phosphate cytidylyltransferase, localized to the endoplasmic reticulum membrane, catalyzes the conversion of phosphocholine to CDP-choline. Last, choline/ethanolaminephosphotransferase catalyzes phosphatidylcholine biosynthesis from CDP-choline. It requires either magnesium or manganese ions as cofactors. Phosphatidylethanolamine is also synthesized from phosphatidylserine at the mitochondrial inner membrane by phosphatidylserine decarboxylase. Phosphatidylserine, itself, is synthesized using a base-exchange reaction with phosphatidylcholine. This reaction is catalyzed by phosphatidylserine synthase which is located in the endoplasmic reticulum membrane.

## Proteins
Phosphatidylserine decarboxylase proenzyme, mitochondrial (Pisd, D3ZAW2); Phosphatidylserine synthase 1 (Ptdss1, Q5PQL5); Ethanolamine-phosphate cytidylyltransferase (Pcyt2, O88637); Choline kinase alpha (Chka, Q01134); Cholinephosphotransferase 1 (Chpt1, Q66H21)

## Metabolites
Adenosine diphosphate; Adenosine triphosphate; CDP-Ethanolamine; Carbon dioxide; Choline; Cytidine monophosphate; Cytidine triphosphate; DG(16:0/20:2(11Z,14Z)/0:0); Ethanolamine; Hydrogen Ion; L-Serine; O-Phosphoethanolamine; PC(16:0/20:2(11Z,14Z)); PE(16:0/20:2(11Z,14Z)); PS(16:0/20:2(11Z,14Z)); Pyrophosphate

## Reactions and transport
1. PC(16:0/20:2(11Z,14Z)) + L-Serine => Choline + PS(16:0/20:2(11Z,14Z)); catalyst: Phosphatidylserine synthase 1 (Ptdss1); EC 2.7.8.-
2. Transport: PS(16:0/20:2(11Z,14Z)) [Endoplasmic Reticulum Membrane] => PS(16:0/20:2(11Z,14Z)) [Mitochondrial Inner Membrane]
3. PS(16:0/20:2(11Z,14Z)) => PE(16:0/20:2(11Z,14Z)) + Carbon dioxide; catalyst: Phosphatidylserine decarboxylase proenzyme, mitochondrial (Pisd)
4. Transport: PE(16:0/20:2(11Z,14Z)) [Endoplasmic Reticulum Membrane] => PE(16:0/20:2(11Z,14Z)) [Mitochondrial Inner Membrane]
5. Ethanolamine + Adenosine triphosphate => Adenosine diphosphate + Hydrogen Ion + O-Phosphoethanolamine; catalyst: Choline/ethanolamine kinase (Chka); EC 2.7.1.82
6. Cytidine triphosphate + O-Phosphoethanolamine => CDP-Ethanolamine + Pyrophosphate; catalyst: Ethanolamine-phosphate cytidylyltransferase (Pcyt2); EC 2.7.7.14
7. CDP-Ethanolamine + DG(16:0/20:2(11Z,14Z)/0:0) => Cytidine monophosphate + PE(16:0/20:2(11Z,14Z)); catalyst: Cholinephosphotransferase 1 (Chpt1)

## Linked pathways
Phosphatidylcholine Biosynthesis via PC(16:0/20:2(11Z,14Z))

## References
PMID 15057822, PMID 15632090, PMID 22673903, PMID 15489334, PMID 6862014, PMID 2618245

Pathway: Phosphatidylethanolamine Biosynthesis PE(16:0/20:2(11Z,14Z)) (SMP0087575, PW088594)